AGORA2 Enterococcus faecalis ATCC 29200: Ubiquinone and other terpenoid-quinone biosynthesis
Organism: Enterococcus faecalis ATCC 29200
25 reactions and 12 genes.

1. Chorismate pyruvate lyase (CHRPL), EC 4.1.3.40
   chorismate => 4-hydroxybenzoate + Pyruvate  (cytosol)
   MetaNetX MNXR1161

2. Hydroxybenzoate octaprenyltransferase (HBZOPT), EC 2.5.1.39
   4-hydroxybenzoate + all-trans-Octaprenyl diphosphate => 3-Octaprenyl-4-hydroxybenzoate + Diphosphate  (cytosol)
   MetaNetX MNXR55621

3. Octaprenyl-hydroxybenzoate decarboxylase (OPHBDC), EC 4.1.1.-
   3-Octaprenyl-4-hydroxybenzoate + proton => 2-Octaprenylphenol + Carbon dioxide  (cytosol)
   Genes: WP_002355939.1
   MetaNetX MNXR3978

4. 2-Octaprenylphenol hydroxylase (anaerobic) (OPHHX3)
   2-Octaprenylphenol + 2 ATP + 3 Water + Nicotinamide adenine dinucleotide => 2-Octaprenyl-6-hydroxyphenol + 2 ADP + 3 proton + Nicotinamide adenine dinucleotide - reduced + 2 hydrogenphosphate  (cytosol)
   MetaNetX MNXR3981

5. 2-octaprenyl-6-hydroxyphenol methylase (OHPHM), EC 2.1.1.222, 2.1.1.64
   2-Octaprenyl-6-hydroxyphenol + S-Adenosyl-L-methionine => 2-Octaprenyl-6-methoxyphenol + S-Adenosyl-L-homocysteine + proton  (cytosol)
   MetaNetX MNXR3953

6. 2-octaprenyl-6-methoxyphenol hydroxylase (anaerobic) (OMPHHX3), EC 1.14.13.-
   2-Octaprenyl-6-methoxyphenol + 2 ATP + 3 Water + Nicotinamide adenine dinucleotide => 2-Octaprenyl-6-methoxy-1,4-benzoquinol + 2 ADP + 3 proton + Nicotinamide adenine dinucleotide - reduced + 2 hydrogenphosphate  (cytosol)

7. 2-Octaprenyl-6-methoxy-benzoquinol methylase (OMBZLM), EC 2.1.1.201
   2-Octaprenyl-6-methoxy-1,4-benzoquinol + S-Adenosyl-L-methionine => 2-Octaprenyl-3-methyl-6-methoxy- 1,4-benzoquinol + S-Adenosyl-L-homocysteine + proton  (cytosol)
   MetaNetX MNXR69584

8. 2-Octaprenyl-3-methyl-6-methoxy-1,4-benzoquinol hydroxylase (anaerobic) (OMMBLHX3), EC 1.14.13.-
   2-Octaprenyl-3-methyl-6-methoxy- 1,4-benzoquinol + 2 ATP + 3 Water + Nicotinamide adenine dinucleotide => 2-Octaprenyl-3-methyl-5-hydroxy-6-methoxy-1,4-benzoquinol + 2 ADP + 3 proton + Nicotinamide adenine dinucleotide - reduced + 2 hydrogenphosphate  (cytosol)
   MetaNetX MNXR69587

9. 3-Dimethylubiquinonol 3-methyltransferase (DMQMT), EC 2.1.1.64
   2-Octaprenyl-3-methyl-5-hydroxy-6-methoxy-1,4-benzoquinol + S-Adenosyl-L-methionine => S-Adenosyl-L-homocysteine + proton + Ubiquinol-8  (cytosol)
   MetaNetX MNXR1632

10. S-adenosylmethione,2-demthylmenaquinone methyltransferase (menaquinone 7) (AMMQT72)
   S-Adenosyl-L-homocysteine + Menaquinol 7 + Nicotinamide adenine dinucleotide phosphate => 2-Demethylmenaquinone 7 + S-Adenosyl-L-methionine + Nicotinamide adenine dinucleotide phosphate - reduced  (cytosol)
   MetaNetX MNXR93929

11. 1,4-dihydroxy-2-naphthoate polyprenyltransferase (DHNAOT7), EC 2.5.1.74
   2-Demethylmenaquinone 7 + Carbon dioxide + Nicotinamide adenine dinucleotide - reduced + Diphosphate => 1,4-Dihydroxy-2-naphthoate + all-trans-Heptaprenyl diphosphate + Nicotinamide adenine dinucleotide  (cytosol)
   MetaNetX MNXR79883

12. 1,4-dihydroxy-2-naphthoate octaprenyltransferase (EC 2.5.1.74) (DHNAOPT)
   1,4-Dihydroxy-2-naphthoate + Phytyl diphosphate <=> Carbon dioxide + Demethylphylloquinone + proton + Diphosphate  (cytosol)
   Genes: WP_002360016.1
   MetaNetX MNXR74896

13. 1,4-dihydroxy-2-naphthoate octaprenyltransferase (DHNAOT)
   1,4-Dihydroxy-2-naphthoate + all-trans-Octaprenyl diphosphate => 2-Demethylmenaquinone 8 + Carbon dioxide + proton + Diphosphate  (cytosol)
   Genes: 525271.4.86.peg or 525271.4.2023.peg

14. S-adenosylmethione:2-demthylmenaquinone methyltransferase (menaquinone 8) (AMMQT8r)
   2-Demethylmenaquinone 8 + S-Adenosyl-L-methionine <=> S-Adenosyl-L-homocysteine + proton + Menaquinone 8  (cytosol)
   MetaNetX MNXR68360

15. 1,4-dihydroxy-2-naphthoate octaprenyltransferase (DHNAOT4), EC 2.5.1.74
   1,4-Dihydroxy-2-naphthoate + proton + all-trans-Octaprenyl diphosphate => 2-Demethylmenaquinol 8 + Carbon dioxide + Diphosphate  (cytosol)
   Genes: WP_002360016.1
   MetaNetX MNXR55224

16. S-adenosylmethione:2-demthylmenaquinole methyltransferase (menaquinone 8) (AMMQLT8), EC 2.1.1.163
   2-Demethylmenaquinol 8 + S-Adenosyl-L-methionine => S-Adenosyl-L-homocysteine + proton + Menaquinol 8  (cytosol)
   MetaNetX MNXR710

17. 2 succinyl 6 hydroxy 2 4 cyclohexadiene 1 carboxylate synthase (2S6HCC), EC 4.2.99.20, 2.2.1.9
   2-Oxoglutarate + proton + Isochorismate <=> 2-Succinyl-6-hydroxy-2,4-cyclohexadiene-1-carboxylate + Carbon dioxide + Pyruvate  (cytosol)
   MetaNetX MNXR27537

18. O-succinylbenzoate-CoA synthase (SUCBZS), EC 4.2.1.-
   2-Succinyl-6-hydroxy-2,4-cyclohexadiene-1-carboxylate => Water + o-Succinylbenzoate  (cytosol)
   Genes: 525271.4.1454.peg or 525271.4.1609.peg
   MetaNetX MNXR4945

19. o-succinylbenzoate-CoA ligase (SUCBZL), EC 6.2.1.26
   ATP + Coenzyme A + o-Succinylbenzoate => AMP + Diphosphate + O-Succinylbenzoyl-CoA  (cytosol)
   Genes: 525271.4.1450.peg
   MetaNetX MNXR4944

20. 1,4-dihydroxy-2-naphthoyl-CoA synthase (DHNAS)
   proton + O-Succinylbenzoyl-CoA => 1,4-Dihydroxy-2-naphthoyl-CoA + Water  (cytosol)
   Genes: UMK_RS06160

21. 1,4-dihydroxy-2-naphthoyl-CoA hydrolase (NCOAH)
   1,4-Dihydroxy-2-naphthoyl-CoA + Water => Coenzyme A + 1,4-Dihydroxy-2-naphthoate + proton  (cytosol)

22. naphthoate synthase (NPHS), EC 4.1.3.36
   O-Succinylbenzoyl-CoA => Coenzyme A + 1,4-Dihydroxy-2-naphthoate  (cytosol)
   Genes: 525271.4.1449.peg
   MetaNetX MNXR3857

23. isochorismate synthase (ICHORS), EC 5.4.99.6
   chorismate <=> Isochorismate  (cytosol)
   Genes: 525271.4.1451.peg
   MetaNetX MNXR3070

24. 2-succinyl-5-enolpyruvyl-6-hydroxy-3-cyclohexene-1-carboxylic-acid synthase (SEPHCHS), EC 2.2.1.9
   2-Oxoglutarate + proton + Isochorismate => 2-Succinyl-5-enolpyruvyl-6-hydroxy-3-cyclohexene-1-carboxylate + Carbon dioxide  (cytosol)
   Genes: 525271.4.1452.peg
   MetaNetX MNXR57284

25. 2-succinyl-6-hydroxy-2,4-cyclohexadiene-1-carboxylate synthase (SHCHCS3), EC 4.2.99.20
   2-Succinyl-5-enolpyruvyl-6-hydroxy-3-cyclohexene-1-carboxylate => 2-Succinyl-6-hydroxy-2,4-cyclohexadiene-1-carboxylate + Pyruvate  (cytosol)
   Genes: 525271.4.1453.peg
   MetaNetX MNXR57288

Genes: WP_002360016.1, 525271.4.86.peg, 525271.4.2023.peg, UMK_RS06160, 525271.4.1451.peg, 525271.4.1449.peg, WP_002355939.1, 525271.4.1452.peg, 525271.4.1453.peg, 525271.4.1450.peg, 525271.4.1454.peg, 525271.4.1609.peg